Path2Models BMID000000142839: Novobiocin biosynthesis
Organism: Bacillus amyloliquefaciens Y2
2 reactions and 5 genes.
The model assigns no subsystems; reactions are grouped by the KEGG pathway of their KEGG reaction, so a group may be only a fragment of its pathway. Arrows are two-way because the pipeline did not curate directions.

- 2-oxoglutarate + L-tyrosine zwitterion ⇌ 3-(4-hydroxyphenyl)pyruvate + L-glutamate in the intracellular. L-tyrosine:2-oxoglutarate aminotransferase (EC 2.6.1.1, 2.6.1.5, 2.6.1.57, 2.6.1.9), encoded by MUS_0648 or MUS_0994 or MUS_2481 or MUS_2508.
- prephenate + NAD(+) ⇌ NADH(2-) + CO(2) + 3-(4-hydroxyphenyl)pyruvate in the intracellular. Prephenate:NAD+ oxidoreductase(decarboxylating) (EC 1.3.1.12, 1.3.1.43, 1.3.1.52), encoded by MUS_2507.